One subsystem of iJN1463_irrev (pnnl/ChatGEM), a genome-scale metabolic model of Pseudomonas putida KT2440: 2 reactions.
The model file names no subsystems; reactions are grouped by the subsystem or pathway that their identifiers have in BiGG, VMH, KEGG or MetaCyc, so a group may be only a fragment of its pathway.

Boundary reactions, extracellular space, leaves the system: L-Alanine; L-Aspartate.

Subsystem: C4 photosynthetic carbon assimilation cycle, NAD-ME type